# 2-Oxocarboxylic acid metabolism - Coprobacter fastidiosus
KEGG pathway cfas01210
Organism: Coprobacter fastidiosus (Prokaryotes > Bacteria > Bacteroidota > Coprobacter)
The steps and any description are KEGG's general ones. This genome's genes are matched to them by orthology.
Class: Pathway map

2-Oxocarboxylic acids, also called 2-oxo acids and alpha-keto acids, are the most elementary set of metabolites that includes pyruvate (2-oxopropanoate), 2-oxobutanoate, oxaloacetate (2-oxosuccinate) and 2-oxoglutarate. This diagram illustrates the architecture of chain extension and modification reaction modules for 2-oxocarboxylic acids. The chain extension module RM001 is a tricarboxylic pathway where acetyl-CoA derived carbon is used to extend the chain length by one. The chain modification modules RM002 (including RM032) and RM033, together with a reductive amination step (RC00006 or RC00036), generate basic and branched-chain amino acids, respectively. The modification module RM030 is used in the biosynthesis of glucosinolates, a class of plant secondary metabolites, for conversion to oxime followed by addition of thio-glucose moiety. Furthermore, the chain extension from 2-oxoadipate to 2-oxosuberate is followed by coenzyme B biosynthesis in methonogenic archaea.

## Valine/isoleucine biosynthesis, pyruvate => valine / 2-oxobutanoate => isoleucine (module M00019, complete in this genome)
1) Pyruvate => (S)-2-Acetolactate. (S)-2-Acetolactate + CO2 <=> 2 Pyruvate (R00226, EC 2.2.1.6). Catalysed by acetolactate synthase I/II/III large subunit: ilvB_1 (Cfast33896_17310), ilvB_2 (Cfast33896_24130); acetolactate synthase I/III small subunit: ilvN (Cfast33896_24120).
2) (S)-2-Acetolactate <=> 3-Hydroxy-3-methyl-2-oxobutanoic acid (R05071, EC 1.1.1.86). Catalysed by ketol-acid reductoisomerase: ilvC (Cfast33896_24100).
3) 3-Hydroxy-3-methyl-2-oxobutanoic acid => (R)-2,3-Dihydroxy-3-methylbutanoate. (R)-2,3-Dihydroxy-3-methylbutanoate + NADP+ <=> 3-Hydroxy-3-methyl-2-oxobutanoic acid + NADPH + H+ (R04440, EC 1.1.1.86). Catalysed by ketol-acid reductoisomerase: ilvC.
  Alternative to steps 2-3: (S)-2-Acetolactate => (R)-2,3-Dihydroxy-3-methylbutanoate. (R)-2,3-Dihydroxy-3-methylbutanoate + NADP+ <=> (S)-2-Acetolactate + NADPH + H+ (R04439, EC 1.1.1.86). Catalysed by ketol-acid reductoisomerase: ilvC.
4) (R)-2,3-Dihydroxy-3-methylbutanoate => 3-Methyl-2-oxobutanoic acid. (R)-2,3-Dihydroxy-3-methylbutanoate <=> 3-Methyl-2-oxobutanoic acid + H2O (R04441, EC 4.2.1.9). Catalysed by dihydroxy-acid dehydratase: ilvD (Cfast33896_24140).
5) 3-Methyl-2-oxobutanoic acid <=> L-Valine. L-Valine + 2-Oxoglutarate <=> 3-Methyl-2-oxobutanoic acid + L-Glutamate (R01214, EC 2.6.1.42). Catalysed by branched-chain amino acid aminotransferase: Cfast33896_23810.
6) New starting compound: 2-Oxobutanoate => (S)-2-Aceto-2-hydroxybutanoate. Pyruvate + 2-Oxobutanoate <=> (S)-2-Aceto-2-hydroxybutanoate + CO2 (R08648, EC 2.2.1.6). Catalysed by acetolactate synthase I/II/III large subunit: ilvB_1, ilvB_2; acetolactate synthase I/III small subunit: ilvN.
7) (S)-2-Aceto-2-hydroxybutanoate <=> (R)-3-Hydroxy-3-methyl-2-oxopentanoate (R05069, EC 1.1.1.86). Catalysed by ketol-acid reductoisomerase: ilvC.
8) (R)-3-Hydroxy-3-methyl-2-oxopentanoate => (R)-2,3-Dihydroxy-3-methylpentanoate. (R)-2,3-Dihydroxy-3-methylpentanoate + NADP+ <=> (R)-3-Hydroxy-3-methyl-2-oxopentanoate + NADPH + H+ (R05068, EC 1.1.1.86). Catalysed by ketol-acid reductoisomerase: ilvC.
9) (R)-2,3-Dihydroxy-3-methylpentanoate => (S)-3-Methyl-2-oxopentanoic acid. (R)-2,3-Dihydroxy-3-methylpentanoate <=> (S)-3-Methyl-2-oxopentanoic acid + H2O (R05070, EC 4.2.1.9). Catalysed by dihydroxy-acid dehydratase: ilvD.
10) (S)-3-Methyl-2-oxopentanoic acid <=> L-Isoleucine. L-Isoleucine + 2-Oxoglutarate <=> (S)-3-Methyl-2-oxopentanoic acid + L-Glutamate (R02199, EC 2.6.1.42). Catalysed by branched-chain amino acid aminotransferase: Cfast33896_23810.

## Citrate cycle, first carbon oxidation, oxaloacetate => 2-oxoglutarate (module M00010, complete in this genome)
1) Oxaloacetate + Acetyl-CoA => Citrate. Citrate + CoA <=> Acetyl-CoA + H2O + Oxaloacetate (R00351, EC 2.3.3.1, 2.3.3.5). Catalysed by citrate synthase: Cfast33896_01890.
2) Citrate => Isocitrate. Citrate <=> cis-Aconitate + H2O (R01325, EC 4.2.1.3). Catalysed by aconitate hydratase: Cfast33896_01910. Then: Isocitrate <=> cis-Aconitate + H2O (R01900, EC 4.2.1.3). Catalysed by aconitate hydratase: Cfast33896_01910. Alternatively: Citrate <=> Isocitrate (R01324, EC 4.2.1.3). Catalysed by aconitate hydratase: Cfast33896_01910.
3) Isocitrate => 2-Oxoglutarate. Isocitrate + NADP+ <=> Oxalosuccinate + NADPH + H+ (R01899, EC 1.1.1.42). Catalysed by isocitrate dehydrogenase: icd (Cfast33896_01900). Then: Oxalosuccinate <=> 2-Oxoglutarate + CO2 (R00268, EC 1.1.1.42). Catalysed by isocitrate dehydrogenase: icd. Alternatively: Isocitrate + NADP+ <=> 2-Oxoglutarate + CO2 + NADPH + H+ (R00267, EC 1.1.1.42). Catalysed by isocitrate dehydrogenase: icd.

## Isoleucine biosynthesis, pyruvate => 2-oxobutanoate (module M00535, complete in this genome)
1) Pyruvate => (R)-2-Methylmalate. Acetyl-CoA + Pyruvate + H2O <=> (R)-2-Methylmalate + CoA (R07399, EC 2.3.3.21). Catalysed by (R)-citramalate synthase: Cfast33896_07510.
2) (R)-2-Methylmalate => 2-Methylmaleate. (R)-2-Methylmalate <=> 2-Methylmaleate + H2O (R03896, EC 4.2.1.35). Catalysed by 3-isopropylmalate/(R)-2-methylmalate dehydratase large subunit: leuC (Cfast33896_07490); 3-isopropylmalate/(R)-2-methylmalate dehydratase small subunit: leuD (Cfast33896_07500).
3) 2-Methylmaleate => D-erythro-3-Methylmalate. 2-Methylmaleate + H2O <=> D-erythro-3-Methylmalate (R03898, EC 4.2.1.35). Catalysed by 3-isopropylmalate/(R)-2-methylmalate dehydratase large subunit: leuC; 3-isopropylmalate/(R)-2-methylmalate dehydratase small subunit: leuD.
4) D-erythro-3-Methylmalate => 2-Oxobutanoate. 2-Oxobutanoate + CO2 + NADH + H+ <=> D-erythro-3-Methylmalate + NAD+ (R00994, EC 1.1.1.85). Catalysed by 3-isopropylmalate dehydrogenase: leuB (Cfast33896_07520).

## Leucine biosynthesis, 2-oxoisovalerate => 2-oxoisocaproate (module M00432, complete in this genome)
1) 3-Methyl-2-oxobutanoic acid + Acetyl-CoA => alpha-Isopropylmalate. alpha-Isopropylmalate + CoA <=> Acetyl-CoA + 3-Methyl-2-oxobutanoic acid + H2O (R01213, EC 2.3.3.13). Catalysed by 2-isopropylmalate synthase: Cfast33896_07480.
2) alpha-Isopropylmalate => (2R,3S)-3-Isopropylmalate. alpha-Isopropylmalate <=> 2-Isopropylmaleate + H2O (R03968, EC 4.2.1.33). Catalysed by 3-isopropylmalate/(R)-2-methylmalate dehydratase large subunit: leuC; 3-isopropylmalate/(R)-2-methylmalate dehydratase small subunit: leuD. Then: (2R,3S)-3-Isopropylmalate <=> 2-Isopropylmaleate + H2O (R04001, EC 4.2.1.33). Catalysed by 3-isopropylmalate/(R)-2-methylmalate dehydratase large subunit: leuC; 3-isopropylmalate/(R)-2-methylmalate dehydratase small subunit: leuD.
3) (2R,3S)-3-Isopropylmalate => 4-Methyl-2-oxopentanoate. (2R,3S)-3-Isopropylmalate + NAD+ <=> (2S)-2-Isopropyl-3-oxosuccinate + NADH + H+ (R04426, EC 1.1.1.85). Catalysed by 3-isopropylmalate dehydrogenase: leuB. Then: 4-Methyl-2-oxopentanoate + CO2 <=> (2S)-2-Isopropyl-3-oxosuccinate (R01652). Non-enzymatic.

## Ornithine biosynthesis, glutamate => ornithine (module M00028, partly present)
1) L-Glutamate => N-Acetyl-L-glutamate. Reaction R00259. No gene is listed for this step.
2) N-Acetyl-L-glutamate => N-Acetyl-L-glutamate 5-phosphate. ATP + N-Acetyl-L-glutamate <=> ADP + N-Acetyl-L-glutamate 5-phosphate (R02649, EC 2.7.2.8). Catalysed by acetylglutamate kinase: argB (Cfast33896_14190).
3) N-Acetyl-L-glutamate 5-phosphate => N-Acetyl-L-glutamate 5-semialdehyde. N-Acetyl-L-glutamate 5-semialdehyde + Orthophosphate + NADP+ <=> N-Acetyl-L-glutamate 5-phosphate + NADPH + H+ (R03443, EC 1.2.1.38). Catalysed by N-acetyl-gamma-glutamyl-phosphate reductase: argC (Cfast33896_19480).
4) N-Acetyl-L-glutamate 5-semialdehyde => N-Acetylornithine. N-Acetylornithine + 2-Oxoglutarate <=> N-Acetyl-L-glutamate 5-semialdehyde + L-Glutamate (R02283, EC 2.6.1.11). Catalysed by acetylornithine/N-succinyldiaminopimelate aminotransferase: Cfast33896_19470.
5) N-Acetylornithine => L-Ornithine. N-Acetylornithine + H2O <=> Acetate + L-Ornithine (R00669, EC 3.5.1.16). Catalysed by acetylornithine deacetylase: Cfast33896_14220.

## Further reactions
  L-Aspartate => 4-Phospho-L-aspartate. ATP + L-Aspartate <=> ADP + 4-Phospho-L-aspartate (R00480, EC 2.7.2.4). Catalysed by aspartate kinase: Cfast33896_03360.
  4-Phospho-L-aspartate => L-Aspartate 4-semialdehyde. L-Aspartate 4-semialdehyde + Orthophosphate + NADP+ <=> 4-Phospho-L-aspartate + NADPH + H+ (R02291, EC 1.2.1.11). Catalysed by aspartate-semialdehyde dehydrogenase: Cfast33896_18980.
  Links 2-Oxoglutarate + L-Phenylalanine and L-Glutamate + Phenylpyruvate. L-Phenylalanine + 2-Oxoglutarate <=> Phenylpyruvate + L-Glutamate (R00694, EC 2.6.1.1). Catalysed by aspartate aminotransferase: Cfast33896_04080, Cfast33896_22310.
  Links 2-Oxoglutarate + L-Tyrosine and L-Glutamate + 3-(4-Hydroxyphenyl)pyruvate. L-Tyrosine + 2-Oxoglutarate <=> 3-(4-Hydroxyphenyl)pyruvate + L-Glutamate (R00734, EC 2.6.1.1). Catalysed by aspartate aminotransferase: Cfast33896_04080, Cfast33896_22310.
  2-Oxoglutarate => Succinyl-CoA. 2 Reduced ferredoxin + Succinyl-CoA + CO2 + 2 H+ <=> 2 Oxidized ferredoxin + 2-Oxoglutarate + CoA (R01197, EC 1.2.7.11, 1.2.7.3). Catalysed by 2-oxoglutarate/2-oxoacid ferredoxin oxidoreductase subunit alpha: Cfast33896_07200, Cfast33896_17140; 2-oxoglutarate/2-oxoacid ferredoxin oxidoreductase subunit beta: Cfast33896_07210, Cfast33896_17150; 2-oxoglutarate ferredoxin oxidoreductase subunit delta: Cfast33896_07190; 2-oxoglutarate ferredoxin oxidoreductase subunit gamma: Cfast33896_07220.
  Pyruvate => Acetyl-CoA. 2 Reduced ferredoxin + Acetyl-CoA + CO2 + 2 H+ <=> 2 Oxidized ferredoxin + Pyruvate + CoA (R01196, EC 1.2.7.1, 1.2.7.11). Catalysed by 2-oxoglutarate/2-oxoacid ferredoxin oxidoreductase subunit alpha: Cfast33896_07200, Cfast33896_17140; 2-oxoglutarate/2-oxoacid ferredoxin oxidoreductase subunit beta: Cfast33896_07210, Cfast33896_17150; pyruvate-ferredoxin/flavodoxin oxidoreductase: nifJ (Cfast33896_23380).
  Pyruvate => Acetyl-CoA. Pyruvate + CoA + Oxidized flavodoxin <=> Acetyl-CoA + CO2 + Reduced flavodoxin (R10866, EC 1.2.8.1). Catalysed by pyruvate-ferredoxin/flavodoxin oxidoreductase: nifJ.
  2-Oxobutanoate <=> (S)-2-Aminobutanoate. (S)-2-Aminobutanoate + 2-Oxoglutarate <=> 2-Oxobutanoate + L-Glutamate (R10991, EC 2.6.1.42). Catalysed by branched-chain amino acid aminotransferase: Cfast33896_23810.
  Oxaloacetate <=> L-Aspartate. L-Aspartate + 2-Oxoglutarate <=> Oxaloacetate + L-Glutamate (R00355, EC 2.6.1.1). Catalysed by aspartate aminotransferase: Cfast33896_04080, Cfast33896_22310.
  alpha-Isopropylmalate => (2R,3S)-3-Isopropylmalate. (2R,3S)-3-Isopropylmalate <=> alpha-Isopropylmalate (R10170, EC 4.2.1.33). Catalysed by 3-isopropylmalate/(R)-2-methylmalate dehydratase large subunit: leuC; 3-isopropylmalate/(R)-2-methylmalate dehydratase small subunit: leuD.
  (2R,3S)-3-Isopropylmalate => 4-Methyl-2-oxopentanoate. (2R,3S)-3-Isopropylmalate + NAD+ <=> 4-Methyl-2-oxopentanoate + CO2 + NADH + H+ (R10052, EC 1.1.1.85). Catalysed by 3-isopropylmalate dehydrogenase: leuB.
  4-Methyl-2-oxopentanoate <=> L-Leucine. L-Leucine + 2-Oxoglutarate <=> 4-Methyl-2-oxopentanoate + L-Glutamate (R01090, EC 2.6.1.42). Catalysed by branched-chain amino acid aminotransferase: Cfast33896_23810.
  2-(2'-Methylthio)ethylmalic acid <=> 3-(2'-Methylthio)ethylmalic acid (R08620, EC 4.2.1.170). Catalysed by 3-isopropylmalate/(R)-2-methylmalate dehydratase large subunit: leuC.
  Links 2-Oxo-5-methylthiopentanoic acid and Homomethionine. 2-Oxo-5-methylthiopentanoic acid + L-Amino acid <=> Homomethionine + 2-Oxo acid (R08622, EC 2.6.1.-). Catalysed by branched-chain amino acid aminotransferase: Cfast33896_23810.
  2-(3'-Methylthio)propylmalic acid <=> 3-(3'-Methylthio)propylmalic acid (R08624, EC 4.2.1.170). Catalysed by 3-isopropylmalate/(R)-2-methylmalate dehydratase large subunit: leuC.
  Links 2-Oxo-6-methylthiohexanoic acid and Dihomomethionine. 2-Oxo-6-methylthiohexanoic acid + L-Amino acid <=> Dihomomethionine + 2-Oxo acid (R08626, EC 2.6.1.-). Catalysed by branched-chain amino acid aminotransferase: Cfast33896_23810.
  2-(4'-Methylthio)butylmalic acid <=> 3-(4'-Methylthio)butylmalic acid (R08628, EC 4.2.1.170). Catalysed by 3-isopropylmalate/(R)-2-methylmalate dehydratase large subunit: leuC.
  2-(5'-Methylthio)pentylmalic acid <=> 3-(5'-Methylthio)pentylmalic acid (R08634, EC 4.2.1.170). Catalysed by 3-isopropylmalate/(R)-2-methylmalate dehydratase large subunit: leuC.
  2-(6'-Methylthio)hexylmalic acid <=> 3-(6'-Methylthio)hexylmalic acid (R08641, EC 4.2.1.170). Catalysed by 3-isopropylmalate/(R)-2-methylmalate dehydratase large subunit: leuC.
  2-(7'-Methylthio)heptylmalic acid <=> 3-(7'-Methylthio)heptylmalic acid (R08645, EC 4.2.1.170). Catalysed by 3-isopropylmalate/(R)-2-methylmalate dehydratase large subunit: leuC.

## Modules complete in this genome
  Valine/isoleucine biosynthesis, pyruvate => valine / 2-oxobutanoate => isoleucine (M00019)
  Citrate cycle, first carbon oxidation, oxaloacetate => 2-oxoglutarate (M00010)
  Isoleucine biosynthesis, pyruvate => 2-oxobutanoate (M00535)
  Leucine biosynthesis, 2-oxoisovalerate => 2-oxoisocaproate (M00432)
  Pyruvate oxidation, pyruvate => acetyl-CoA (M00307)
